# Two-component system - Burkholderia sp. FERM BP-3421
KEGG pathway burf02020
Organism: Burkholderia sp. FERM BP-3421 (Prokaryotes > Bacteria > Betaproteobacteria > Burkholderia)
Projected from a reference pathway through KEGG orthologs, so not all of it need apply to this organism.
Only part of this genome's gene assignments is listed here.
Class: Environmental Information Processing > Signal transduction

Interactions and regulation (reference wiring, genes placed by orthology):
Key: -> activation, -| inhibition, => induced expression, =| repressed expression, --- binding, -+- dissociation, ..> indirect effect, -/- lost interaction, ... state change.
Orthophosphate is linked to phoR (relation type not given)
phoR -> phoB (phosphorylation)
phoB => Bsp3421_005702 [ALP]
Potassium cation is linked to Bsp3421_003951 [envZ] (relation type not given)
Bsp3421_004227 [qseB] => Bsp3421_006171 [fliA]; motA; flhD; flhC
Nitrogen is linked to esaS (relation type not given)
esaS -> esaR (phosphorylation)
ntrC => Bsp3421_004757 [glnA]
flgM -| Bsp3421_006171 [fliA]

Genes:
petA (Bsp3421_006339): ubiquinol-cytochrome c reductase iron-sulfur subunit [K00411; EC 7.1.1.8]
cydX (Bsp3421_004197): cytochrome bd-I ubiquinol oxidase subunit X [K00424; EC 7.1.1.7]
cydX (Bsp3421_005556): cytochrome bd-I ubiquinol oxidase subunit X [K00424; EC 7.1.1.7]
Bsp3421_000535: cytochrome ubiquinol oxidase subunit I [K00425; EC 7.1.1.7]
Bsp3421_005554: cytochrome ubiquinol oxidase subunit I [K00425; EC 7.1.1.7]
Bsp3421_005702: alkaline phosphatase [K01077; EC 3.1.3.1]
kdpA (Bsp3421_000862): potassium-transporting ATPase subunit KdpA [K01546]
kdpC (Bsp3421_000861): potassium-transporting ATPase KdpC subunit [K01548]
kdpC (Bsp3421_004907): potassium-transporting ATPase KdpC subunit [K01548]
Bsp3421_004757: glutamine synthetase family protein [K01915; EC 6.3.1.2]
pstS (Bsp3421_003764): phosphate transport system substrate-binding protein [K02040]
Bsp3421_005587: COX15/CtaA family protein [K02259; EC 1.17.99.9]
Bsp3421_004487: type II and III secretion system protein family protein [K02280]
dnaA (Bsp3421_005938): chromosomal replication initiator protein [K02313]
flgM (Bsp3421_005789): negative regulator of flagellin synthesis FlgM [K02398]
flhC (Bsp3421_006152): flagellar transcriptional activator FlhC [K02402]
flhD (Bsp3421_006151): flagellar transcriptional activator FlhD [K02403]
Bsp3421_006171: RNA polymerase sigma factor FliA [K02405]
motA (Bsp3421_006153): chemotaxis protein MotA [K02556]
Bsp3421_003609: methyl-accepting chemotaxis protein [K03406]
Bsp3421_004285: methyl-accepting chemotaxis protein [K03406]
cheA (Bsp3421_006156): chemotaxis protein CheA [K03407; EC 2.7.13.3]
uraH (Bsp3421_003931): 5-hydroxyisourate hydrolase [K07127; EC 3.5.2.17]
msrP (Bsp3421_006279): methionine sulfoxide reductase catalytic subunit [K07147; EC 1.8.-.-]
phoR (Bsp3421_003770): two-component system, OmpR family, phosphate regulon sensor histidine kinase PhoR [K07636; EC 2.7.13.3]
Bsp3421_003951: ATP-binding protein [K07638; EC 2.7.13.3]
phoB (Bsp3421_003769): phosphate regulon transcriptional regulator PhoB [K07657]
Bsp3421_004227: response regulator transcription factor [K07666]
ntrC (Bsp3421_004731): two-component system, NtrC family, nitrogen regulation response regulator GlnG [K07712]
Bsp3421_000716: efflux RND transporter permease subunit [K07788]
gltK (Bsp3421_006573): glutamate/aspartate transport system permease protein [K10002]
Bsp3421_000497: TRAP transporter substrate-binding protein [K11688]
esaS (Bsp3421_005888): two-component system, NtrC family, nitrogen regulation sensor histidine kinase NtrY [K13598; EC 2.7.13.3]
esaR (Bsp3421_005887): two-component system, NtrC family, nitrogen regulation response regulator NtrX [K13599]
msrQ (Bsp3421_006280): methionine sulfoxide reductase heme-binding subunit [K17247]
Bsp3421_002186: sigma-70 family RNA polymerase sigma factor [K23514]
Bsp3421_004703: low molecular weight phosphotyrosine protein phosphatase [K25307; EC 3.1.3.48]
